KBase model GCF_001314975.1: genome-scale metabolic model of Bacteroides thetaiotaomicron

The model has 997 reactions, 968 metabolites and 748 genes. Metabolites by compartment: cytosol 912, extracellular space 56.
The model file names no subsystems; reactions are grouped by the subsystem or pathway that their identifiers have in BiGG, VMH, KEGG or MetaCyc, so a group may be only a fragment of its pathway.

Subsystems (reactions, genes):
- Reactions with no subsystem: 215, 183
- Exchange and demand reactions: 59, 0
- Purine metabolism: 53, 32
- Glycerophospholipid metabolism: 48, 17
- Pyrimidine metabolism: 42, 33
- Transport: 36, 29
- Fatty acid biosynthesis: 30, 15
- Glycine, serine and threonine metabolism: 19, 21
- Phenylalanine, tyrosine and tryptophan biosynthesis: 19, 17
- Porphyrin and chlorophyll metabolism: 19, 3
- Lipopolysaccharide biosynthesis: 18, 12
- Arginine and proline metabolism: 17, 14
- Alanine, aspartate and glutamate metabolism: 16, 28
- Cysteine and methionine metabolism: 14, 17
- Glycolysis / Gluconeogenesis: 14, 24
- Ubiquinone and other terpenoid-quinone biosynthesis: 14, 12
- Pentose and glucuronate interconversions: 14, 14
- Histidine metabolism: 14, 12
- Terpenoid backbone biosynthesis: 14, 10
- Folate biosynthesis: 13, 11
- Fructose and mannose metabolism: 13, 14
- Amino sugar and nucleotide sugar metabolism: 13, 36
- Pentose phosphate pathway: 13, 16
- Vitamin B6 metabolism: 12, 8
- Nicotinate and nicotinamide metabolism: 12, 12
- Transport, Inner Membrane: 12, 16
- Pantothenate and CoA biosynthesis: 11, 8
- Lipopolysaccharide Biosynthesis / Recycling: 10, 0
- Riboflavin metabolism: 9, 5
- One carbon pool by folate: 9, 6
- Valine, leucine and isoleucine biosynthesis: 9, 7
- Pyruvate metabolism: 9, 14
- Citrate cycle (TCA cycle): 8, 8
- Inorganic Ion Transport and Metabolism: 8, 12
- Lysine biosynthesis: 8, 5
- Peptidoglycan biosynthesis: 7, 4
- Starch and sucrose metabolism: 7, 21
- Streptomycin biosynthesis: 7, 17
- Oxidative Phosphorylation: 7, 7
- Galactose metabolism: 7, 12
- Thiamine metabolism: 6, 6
- Propanoate metabolism: 6, 9
- Valine, leucine and isoleucine degradation: 5, 3
- Alternate Carbon Metabolism: 4, 32
- Transport, extracellular: 4, 3
- Cofactor and Prosthetic Group Biosynthesis: 4, 4
- Glyoxylate and dicarboxylate metabolism: 4, 5
- Methane metabolism: 3, 7
- Inositol phosphate metabolism: 3, 2
- D-Glutamine and D-glutamate metabolism: 3, 3
- Biotin metabolism: 3, 3
- Cysteine Metabolism: 2, 4
- Phenylalanine metabolism: 2, 3
- Taurine and hypotaurine metabolism: 2, 2
- Transport, Vacuolar: 2, 1
- Carbon fixation in photosynthetic organisms: 2, 4
- Aminobenzoate degradation: 2, 3
- superpathway of chorismate metabolism: 2, 1
- Lysine degradation: 2, 1
- Nitrogen metabolism: 2, 2
- Citric Acid Cycle: 2, 2
- Tryptophan metabolism: 2, 2
- Glutathione metabolism: 2, 4
- D-Alanine metabolism: 2, 1
- Butanoate metabolism: 2, 6
- aerobic respiration I (cytochrome c): 2, 3
- beta-Alanine metabolism: 2, 2
- long-chain fatty acid activation: 2, 5
- Lipid A-core biosynthesis (E. coli K-12): 2, 0
- superpathway of (Kdo)2-lipid A biosynthesis: 1, 1
- Purine and Pyrimidine Biosynthesis: 1, 3
- Peptidoglycan Metabolism: 1, 1
- Transport, periplasmatic: 1, 1
- Lipoic acid metabolism: 1, 1
- superoxide radicals degradation: 1, 1
- choline-O-sulfate degradation: 1, 1
- Oxidoreduction of electron transfer metabolites: 1, 11
- rubber biosynthesis: 1, 2
- heterolactic fermentation: 1, 1
- ATP biosynthesis: 1, 5
- superpathway of methylglyoxal degradation: 1, 1
- acetoin degradation: 1, 3
- enterobacterial common antigen biosynthesis: 1, 2
- Benzoate degradation: 1, 1
- L-methionine salvage from L-homocysteine: 1, 1
- Phosphonate and phosphinate metabolism: 1, 1
- pyruvate to cytochrome bo oxidase electron transfer: 1, 1
- Central Metabolism: 1, 6
- Carbon fixation pathways in prokaryotes: 1, 2
- Channel-type facilitator: 1, 5
- Styrene degradation: 1, 1
- Nucleotide Metabolism: 1, 1
- superpathway of histidine, purine, and pyrimidine biosynthesis: 1, 3
- sedoheptulose bisphosphate bypass: 1, 3
- superpathway of purine nucleotides de novo biosynthesis II: 1, 1
- pentose phosphate pathway (oxidative branch) I: 1, 1
- Fatty acid activation: 1, 5
- L-lysine biosynthesis I: 1, 0
- Toluene degradation: 1, 0
- Fatty acid synthesis: 1, 0
- Glycerolipid metabolism: 1, 0
- Lipids: 1, 0
- Teichoic acid biosynthesis: 1, 0
- L-isoleucine degradation I: 1, 0
- Valine, leucine, and isoleucine metabolism: 1, 0
- L-leucine degradation I: 1, 0

Biomass reaction GramNegativeBiomass auto biomass: 35.5403 H2O + 40.1102 ATP + 0.00309647 NAD + 0.00309647 NADP + 0.00309647 CoA + 0.00309647 FAD + 0.00309647 Pyridoxal phosphate + 0.00309647 S-Adenosyl-L-methionine + 0.219088 L-Glutamate + 0.00309647 Heme + 0.00309647 Mn2+ + 0.50987 Glycine + 0.00309647 Zn2+ + 0.427934 L-Alanine + 0.135407 GTP + 0.285438 L-Lysine + 0.200831 L-Aspartate + 0.00309647 GSH + 0.00309647 Sulfate + 0.246697 L-Arginine + 0.0841036 CTP + 0.219088 L-Glutamine + 0.179456 L-Serine + 0.00309647 TPP + 0.00309647 Cu2+ + 0.127801 L-Methionine + 0.0908319 UTP + 0.00309647 Ca2+ + 0.0472019 L-Tryptophan + 0.154519 L-Phenylalanine + 0.120677 L-Tyrosine + 0.0761465 L-Cysteine + 0.00309647 Tetrahydrofolate + 0.00309647 Cl- + 0.375389 L-Leucine + 0.0183611 dATP + 0.00309647 Putrescine + 0.0792636 L-Histidine + 0.184355 L-Proline + 0.200831 L-Asparagine + 0.00309647 Co2+ + 0.352233 L-Valine + 0.211073 L-Threonine + 0.00309647 Calomide + 0.00309647 10-Formyltetrahydrofolate + 0.00309647 K+ + 0.00309647 Riboflavin + 0.0136827 dGTP + 0.00309647 Mg + 0.00309647 Spermidine + 0.241799 L-Isoleucine + 0.00309647 5-Methyltetrahydrofolate + 0.0136827 dCTP + 0.0183611 TTP + 0.00309647 Siroheme + 0.0250106 Bactoprenyl diphosphate + 0.00309647 Fe2+ + 0.00309647 fe3 + 0.00309647 ACP + 0.00309647 2-Demethylmenaquinone 8 + 0.0250106 core oligosaccharide lipid A + 0.00309647 Menaquinone 8 + 0.010648 phosphatidylethanolamine dioctadecanoyl + 0.010648 Phosphatidylglycerol dioctadecanoyl + 0.00309647 Ubiquinone-8 + 0.0250106 Peptidoglycan polymer (n subunits) + 0.010648 Diisoheptadecanoylphosphatidylethanolamine + 0.010648 Dianteisoheptadecanoylphosphatidylethanolamine + 0.010648 Diisoheptadecanoylphosphatidylglycerol + 0.010648 Dianteisoheptadecanoylphosphatidylglycerol + 0.010648 Stearoylcardiolipin (B. subtilis) + 0.010648 Isoheptadecanoylcardiolipin (B. subtilis) + 0.010648 Anteisoheptadecanoylcardiolipin (B. subtilis) + Protein biosynthesis + DNA replication + RNA transcription => 40 ADP + 39.9969 Phosphate + 0.484606 PPi + 40 H+ + 0.00309647 Dimethylbenzimidazole + 0.00309647 Cobinamide + Biomass + 0.00309647 apo-ACP + 0.0250106 Peptidoglycan polymer (n-1 subunits)